A KEGG organism pathway
Organism: Vibrio cholerae O1 El Tor MS6 (Prokaryotes > Bacteria > other Gammaproteobacteria > Vibrio) (part 2 of 8)
Genes are placed on KEGG's reference pathway by orthology. The organism may not use every step.

Reaction sequence 6:
Step 6: New starting compound: 2-Oxobutanoate <=> (S)-2-Aceto-2-hydroxybutanoate. Pyruvate + 2-Oxobutanoate <=> (S)-2-Aceto-2-hydroxybutanoate + CO2 (R08648, EC 2.2.1.6). Catalysed by acetolactate synthase I/II/III large subunit: MS6_1372, MS6_2213, MS6_2585; acetolactate synthase I/III small subunit: MS6_2212; acetolactate synthase II small subunit: MS6_2586.
Step 7: (S)-2-Aceto-2-hydroxybutanoate <=> (R)-3-Hydroxy-3-methyl-2-oxopentanoate (R05069, EC 1.1.1.86). Catalysed by ketol-acid reductoisomerase: MS6_0033.
Step 8: (R)-3-Hydroxy-3-methyl-2-oxopentanoate => (R)-2,3-Dihydroxy-3-methylpentanoate. (R)-2,3-Dihydroxy-3-methylpentanoate + NADP+ <=> (R)-3-Hydroxy-3-methyl-2-oxopentanoate + NADPH + H+ (R05068, EC 1.1.1.86). Catalysed by ketol-acid reductoisomerase: MS6_0033.
Step 9: (R)-2,3-Dihydroxy-3-methylpentanoate <=> (S)-3-Methyl-2-oxopentanoic acid. (R)-2,3-Dihydroxy-3-methylpentanoate <=> (S)-3-Methyl-2-oxopentanoic acid + H2O (R05070, EC 4.2.1.9). Catalysed by dihydroxy-acid dehydratase: MS6_2588.
Step 10: (S)-3-Methyl-2-oxopentanoic acid <=> L-Isoleucine. L-Isoleucine + 2-Oxoglutarate <=> (S)-3-Methyl-2-oxopentanoic acid + L-Glutamate (R02199, EC 2.6.1.42). Catalysed by branched-chain amino acid aminotransferase: MS6_2587.

Reaction sequence 7:
Step 1: L-Glutamate <=> L-Glutamyl-tRNA(Glu). tRNA(Glu) + L-Glutamate + ATP <=> L-Glutamyl-tRNA(Glu) + Diphosphate + AMP (R05578, EC 6.1.1.17). Catalysed by glutamyl-tRNA synthetase: MS6_1962.
Step 2: L-Glutamyl-tRNA(Glu) <=> (S)-4-Amino-5-oxopentanoate. L-Glutamyl-tRNA(Glu) + NADPH + H+ <=> (S)-4-Amino-5-oxopentanoate + tRNA(Glu) + NADP+ (R04109, EC 1.2.1.70). Catalysed by glutamyl-tRNA reductase: MS6_1930.
Step 3: (S)-4-Amino-5-oxopentanoate <=> 5-Aminolevulinate. 5-Aminolevulinate <=> (S)-4-Amino-5-oxopentanoate (R02272, EC 5.4.3.8). Catalysed by glutamate-1-semialdehyde 2,1-aminomutase: MS6_0443.
Step 4: 5-Aminolevulinate <=> Porphobilinogen. 2 5-Aminolevulinate <=> Porphobilinogen + 2 H2O (R00036, EC 4.2.1.24). Catalysed by porphobilinogen synthase: MS6_2517.
Step 5: Porphobilinogen <=> Hydroxymethylbilane. 4 Porphobilinogen + H2O <=> Hydroxymethylbilane + 4 Ammonia (R00084, EC 2.5.1.61). Catalysed by hydroxymethylbilane synthase: MS6_2503.
Step 6: Hydroxymethylbilane <=> Uroporphyrinogen III. Hydroxymethylbilane <=> Uroporphyrinogen III + H2O (R03165, EC 4.2.1.75). Catalysed by uroporphyrinogen-III synthase: MS6_2504.
Step 7: Uroporphyrinogen III <=> Coproporphyrinogen III. Uroporphyrinogen III <=> Coproporphyrinogen III + 4 CO2 (R03197, EC 4.1.1.37). Catalysed by uroporphyrinogen decarboxylase: MS6_0189.
Step 8: Coproporphyrinogen III <=> Protoporphyrinogen IX. Coproporphyrinogen III + Oxygen <=> Protoporphyrinogen IX + 2 CO2 + 2 H2O (R03220, EC 1.3.3.3). Catalysed by coproporphyrinogen III oxidase: MS6_2562. Alternatively: Coproporphyrinogen III + 2 S-Adenosyl-L-methionine <=> Protoporphyrinogen IX + 2 CO2 + 2 L-Methionine + 2 5'-Deoxyadenosine (R06895, EC 1.3.98.3). Catalysed by oxygen-independent coproporphyrinogen III oxidase: MS6_2507.
Step 9: Protoporphyrinogen IX <=> Protoporphyrin. Protoporphyrinogen IX + 3 Quinone <=> Protoporphyrin + 3 Hydroquinone (R09489, EC 1.3.5.3). Catalysed by menaquinone-dependent protoporphyrinogen oxidase: MS6_0030.
Step 10: Protoporphyrin <=> Heme. Protoporphyrin + Fe2+ <=> Heme + 2 H+ (R00310, EC 4.98.1.1). Catalysed by protoporphyrin/coproporphyrin ferrochelatase: MS6_0781.

Reaction sequence 8:
Step 1: 5-Phospho-alpha-D-ribose 1-diphosphate <=> 1-(5-Phospho-D-ribosyl)-ATP. 1-(5-Phospho-D-ribosyl)-ATP + Diphosphate <=> ATP + 5-Phospho-alpha-D-ribose 1-diphosphate (R01071, EC 2.4.2.17). Catalysed by ATP phosphoribosyltransferase: MS6_0922.
Step 2: 1-(5-Phospho-D-ribosyl)-ATP <=> Phosphoribosyl-AMP. 1-(5-Phospho-D-ribosyl)-ATP + H2O <=> Phosphoribosyl-AMP + Diphosphate (R04035, EC 3.6.1.31). Catalysed by phosphoribosyl-AMP cyclohydrolase / phosphoribosyl-ATP pyrophosphohydrolase: MS6_0929.
Step 3: Phosphoribosyl-AMP <=> 5-(5-Phospho-D-ribosylaminoformimino)-1-(5-phosphoribosyl)-imidazole-4-carboxamide. Phosphoribosyl-AMP + H2O <=> 5-(5-Phospho-D-ribosylaminoformimino)-1-(5-phosphoribosyl)-imidazole-4-carboxamide (R04037, EC 3.5.4.19). Catalysed by phosphoribosyl-AMP cyclohydrolase / phosphoribosyl-ATP pyrophosphohydrolase: MS6_0929.
Step 4: 5-(5-Phospho-D-ribosylaminoformimino)-1-(5-phosphoribosyl)-imidazole-4-carboxamide <=> N-(5'-Phospho-D-1'-ribulosylformimino)-5-amino-1-(5''-phospho-D-ribosyl)-4-imidazolecarboxamide (R04640, EC 5.3.1.16). Catalysed by phosphoribosylformimino-5-aminoimidazole carboxamide ribotide isomerase: MS6_0927.
Step 5: N-(5'-Phospho-D-1'-ribulosylformimino)-5-amino-1-(5''-phospho-D-ribosyl)-4-imidazolecarboxamide <=> D-erythro-1-(Imidazol-4-yl)glycerol 3-phosphate. N-(5'-Phospho-D-1'-ribulosylformimino)-5-amino-1-(5''-phospho-D-ribosyl)-4-imidazolecarboxamide + L-Glutamine <=> D-erythro-1-(Imidazol-4-yl)glycerol 3-phosphate + 1-(5'-Phosphoribosyl)-5-amino-4-imidazolecarboxamide + L-Glutamate (R04558, EC 4.3.2.10). Catalysed by imidazole glycerol-phosphate synthase subunit HisF: MS6_0928; imidazole glycerol-phosphate synthase subunit HisH: MS6_0926.
Step 6: D-erythro-1-(Imidazol-4-yl)glycerol 3-phosphate <=> 3-(Imidazol-4-yl)-2-oxopropyl phosphate. D-erythro-1-(Imidazol-4-yl)glycerol 3-phosphate <=> 3-(Imidazol-4-yl)-2-oxopropyl phosphate + H2O (R03457, EC 4.2.1.19). Catalysed by imidazoleglycerol-phosphate dehydratase / histidinol-phosphatase: MS6_0925.
Step 7: 3-(Imidazol-4-yl)-2-oxopropyl phosphate <=> L-Histidinol phosphate. L-Histidinol phosphate + 2-Oxoglutarate <=> 3-(Imidazol-4-yl)-2-oxopropyl phosphate + L-Glutamate (R03243, EC 2.6.1.9). Catalysed by histidinol-phosphate aminotransferase: MS6_0924.
Step 8: L-Histidinol phosphate <=> L-Histidinol. L-Histidinol phosphate + H2O <=> L-Histidinol + Orthophosphate (R03013, EC 3.1.3.15). Catalysed by imidazoleglycerol-phosphate dehydratase / histidinol-phosphatase: MS6_0925.
Step 9: L-Histidinol <=> L-Histidinal. L-Histidinol + NAD+ <=> L-Histidinal + NADH + H+ (R03012, EC 1.1.1.23). Catalysed by histidinol dehydrogenase: MS6_0923.
Step 10: L-Histidinal <=> L-Histidine. L-Histidinal + H2O + NAD+ <=> L-Histidine + NADH + H+ (R01163, EC 1.1.1.23). Catalysed by histidinol dehydrogenase: MS6_0923.

Reaction sequence 9:
Step 1: UDP-N-acetyl-alpha-D-glucosamine <=> UDP-3-O-(3-hydroxytetradecanoyl)-N-acetylglucosamine. (3R)-3-Hydroxytetradecanoyl-[acyl-carrier protein] + UDP-N-acetyl-alpha-D-glucosamine <=> Acyl-carrier protein + UDP-3-O-(3-hydroxytetradecanoyl)-N-acetylglucosamine (R04567, EC 2.3.1.129). Catalysed by UDP-N-acetylglucosamine acyltransferase: MS6_1994.
Step 2: UDP-3-O-(3-hydroxytetradecanoyl)-N-acetylglucosamine <=> UDP-3-O-(3-hydroxytetradecanoyl)-D-glucosamine. UDP-3-O-(3-hydroxytetradecanoyl)-N-acetylglucosamine + H2O <=> UDP-3-O-(3-hydroxytetradecanoyl)-D-glucosamine + Acetate (R04587, EC 3.5.1.108). Catalysed by UDP-3-O-[3-hydroxymyristoyl] N-acetylglucosamine deacetylase: MS6_2128.
Step 3: UDP-3-O-(3-hydroxytetradecanoyl)-D-glucosamine <=> UDP-2,3-bis(3-hydroxytetradecanoyl)glucosamine. UDP-3-O-(3-hydroxytetradecanoyl)-D-glucosamine + (3R)-3-Hydroxytetradecanoyl-[acyl-carrier protein] <=> UDP-2,3-bis(3-hydroxytetradecanoyl)glucosamine + Acyl-carrier protein (R04550, EC 2.3.1.191). Catalysed by UDP-3-O-[3-hydroxymyristoyl] glucosamine N-acyltransferase: MS6_1996.
Step 4: UDP-2,3-bis(3-hydroxytetradecanoyl)glucosamine <=> Lipid X. UDP-2,3-bis(3-hydroxytetradecanoyl)glucosamine + H2O <=> UMP + Lipid X (R04549, EC 3.6.1.54). Catalysed by UDP-2,3-diacylglucosamine hydrolase: MS6_1613.
Step 5: UDP-2,3-bis(3-hydroxytetradecanoyl)glucosamine + Lipid X <=> Lipid A disaccharide. UDP-2,3-bis(3-hydroxytetradecanoyl)glucosamine + Lipid X <=> UDP + Lipid A disaccharide (R04606, EC 2.4.1.182). Catalysed by lipid-A-disaccharide synthase: MS6_1993.
Step 6: Lipid A disaccharide <=> 2,3,2'3'-Tetrakis(3-hydroxytetradecanoyl)-D-glucosaminyl-1,6-beta-D-glucosamine 1,4'-bisphosphate. ATP + Lipid A disaccharide <=> ADP + 2,3,2'3'-Tetrakis(3-hydroxytetradecanoyl)-D-glucosaminyl-1,6-beta-D-glucosamine 1,4'-bisphosphate (R04657, EC 2.7.1.130). Catalysed by tetraacyldisaccharide 4'-kinase: MS6_1640.
Step 7: 2,3,2'3'-Tetrakis(3-hydroxytetradecanoyl)-D-glucosaminyl-1,6-beta-D-glucosamine 1,4'-bisphosphate <=> 3-Deoxy-D-manno-octulosonyl-lipid IV(A). 2,3,2'3'-Tetrakis(3-hydroxytetradecanoyl)-D-glucosaminyl-1,6-beta-D-glucosamine 1,4'-bisphosphate + CMP-3-deoxy-D-manno-octulosonate <=> 3-Deoxy-D-manno-octulosonyl-lipid IV(A) + CMP (R04658, EC 2.4.99.12). Catalysed by 3-deoxy-D-manno-octulosonic-acid transferase: MS6_0101.
Step 8: 3-Deoxy-D-manno-octulosonyl-lipid IV(A) <=> KDO2-lipid IVA. 3-Deoxy-D-manno-octulosonyl-lipid IV(A) + CMP-3-deoxy-D-manno-octulosonate <=> KDO2-lipid IVA + CMP (R05074, EC 2.4.99.13). Catalysed by 3-deoxy-D-manno-octulosonic-acid transferase: MS6_0101.
Step 9: KDO2-lipid IVA <=> Lauroyl-KDO2-lipid IV(A). Dodecanoyl-[acyl-carrier protein] + KDO2-lipid IVA <=> Lauroyl-KDO2-lipid IV(A) + Acyl-carrier protein (R05146, EC 2.3.1.241). Catalysed by Kdo2-lipid IVA lauroyltransferase/acyltransferase: MS6_0080.
Step 10: Lauroyl-KDO2-lipid IV(A) <=> KDO2-lipid A. Tetradecanoyl-[acp] + Lauroyl-KDO2-lipid IV(A) <=> KDO2-lipid A + Acyl-carrier protein (R05075, EC 2.3.1.243). Catalysed by lauroyl-Kdo2-lipid IVA myristoyltransferase: MS6_0079.

Reaction sequence 10:
Step 1: L-Aspartate <=> 4-Phospho-L-aspartate. ATP + L-Aspartate <=> ADP + 4-Phospho-L-aspartate (R00480, EC 2.7.2.4). Catalysed by aspartate kinase: MS6_0245, MS6_0372, MS6_A0864; bifunctional aspartokinase / homoserine dehydrogenase 1: MS6_2098; bifunctional aspartokinase / homoserine dehydrogenase 2: MS6_2401.
Step 2: 4-Phospho-L-aspartate <=> L-Aspartate 4-semialdehyde. L-Aspartate 4-semialdehyde + Orthophosphate + NADP+ <=> 4-Phospho-L-aspartate + NADPH + H+ (R02291, EC 1.2.1.11). Catalysed by aspartate-semialdehyde dehydrogenase: MS6_1797, MS6_1865.
Step 3: L-Aspartate 4-semialdehyde <=> (2S,4S)-4-Hydroxy-2,3,4,5-tetrahydrodipicolinate. L-Aspartate 4-semialdehyde + Pyruvate <=> (2S,4S)-4-Hydroxy-2,3,4,5-tetrahydrodipicolinate + H2O (R10147, EC 4.3.3.7). Catalysed by 4-hydroxy-tetrahydrodipicolinate synthase: MS6_1911.
Step 4: (2S,4S)-4-Hydroxy-2,3,4,5-tetrahydrodipicolinate <=> 2,3,4,5-Tetrahydrodipicolinate. 2,3,4,5-Tetrahydrodipicolinate + NAD+ + H2O <=> (2S,4S)-4-Hydroxy-2,3,4,5-tetrahydrodipicolinate + NADH + H+ (R04198, EC 1.17.1.8). Catalysed by 4-hydroxy-tetrahydrodipicolinate reductase: MS6_2124. Alternatively: 2,3,4,5-Tetrahydrodipicolinate + NADP+ + H2O <=> (2S,4S)-4-Hydroxy-2,3,4,5-tetrahydrodipicolinate + NADPH + H+ (R04199, EC 1.17.1.8). Catalysed by 4-hydroxy-tetrahydrodipicolinate reductase: MS6_2124.
Step 5: 2,3,4,5-Tetrahydrodipicolinate <=> N-Succinyl-2-L-amino-6-oxoheptanedioate. Succinyl-CoA + 2,3,4,5-Tetrahydrodipicolinate + H2O <=> CoA + N-Succinyl-2-L-amino-6-oxoheptanedioate (R04365, EC 2.3.1.117). Catalysed by 2,3,4,5-tetrahydropyridine-2,6-dicarboxylate N-succinyltransferase: MS6_2064.
Step 6: N-Succinyl-2-L-amino-6-oxoheptanedioate <=> N-Succinyl-LL-2,6-diaminoheptanedioate. N-Succinyl-LL-2,6-diaminoheptanedioate + 2-Oxoglutarate <=> N-Succinyl-2-L-amino-6-oxoheptanedioate + L-Glutamate (R04475, EC 2.6.1.17). Catalysed by acetylornithine/N-succinyldiaminopimelate aminotransferase: MS6_2339.
Step 7: N-Succinyl-LL-2,6-diaminoheptanedioate <=> LL-2,6-Diaminoheptanedioate. N-Succinyl-LL-2,6-diaminoheptanedioate + H2O <=> Succinate + LL-2,6-Diaminoheptanedioate (R02734, EC 3.5.1.18). Catalysed by succinyl-diaminopimelate desuccinylase: MS6_1907.
Step 8: LL-2,6-Diaminoheptanedioate <=> meso-2,6-Diaminoheptanedioate (R02735, EC 5.1.1.7). Catalysed by diaminopimelate epimerase: MS6_2497.
Step 9: meso-2,6-Diaminoheptanedioate <=> L-Lysine. meso-2,6-Diaminoheptanedioate <=> L-Lysine + CO2 (R00451, EC 4.1.1.20). Catalysed by diaminopimelate decarboxylase: MS6_2498.

Reaction sequence 11 (genes listed for only part of it):
Step 1: L-Aspartate <=> 4-Phospho-L-aspartate. Reaction R00480 (MS6_0245, MS6_0372, MS6_A0864, MS6_2098, MS6_2401), as in step 1 of reaction sequence 10.
Step 2: 4-Phospho-L-aspartate <=> L-Aspartate 4-semialdehyde. Reaction R02291 (MS6_1797, MS6_1865), as in step 2 of reaction sequence 10.
Step 3: L-Aspartate 4-semialdehyde <=> L-Homoserine. L-Homoserine + NAD+ <=> L-Aspartate 4-semialdehyde + NADH + H+ (R01773, EC 1.1.1.3). Catalysed by bifunctional aspartokinase / homoserine dehydrogenase 1: MS6_2098; bifunctional aspartokinase / homoserine dehydrogenase 2: MS6_2401. Alternatively: L-Homoserine + NADP+ <=> L-Aspartate 4-semialdehyde + NADPH + H+ (R01775, EC 1.1.1.3). Catalysed by bifunctional aspartokinase / homoserine dehydrogenase 1: MS6_2098; bifunctional aspartokinase / homoserine dehydrogenase 2: MS6_2401.
Step 4: L-Homoserine <=> O-Succinyl-L-homoserine. Succinyl-CoA + L-Homoserine <=> CoA + O-Succinyl-L-homoserine (R01777, EC 2.3.1.46). Catalysed by homoserine O-succinyltransferase/O-acetyltransferase: MS6_1393.
Step 5: O-Succinyl-L-homoserine <=> L-Cystathionine. O-Succinyl-L-homoserine + L-Cysteine <=> L-Cystathionine + Succinate (R03260, EC 2.5.1.48). Catalysed by cystathionine gamma-synthase: MS6_2400.
Step 6: From the product of step 3: L-Homoserine <=> O-Phospho-L-homoserine. ATP + L-Homoserine <=> ADP + O-Phospho-L-homoserine (R01771, EC 2.7.1.39). Catalysed by homoserine kinase: MS6_2097.
Step 7: O-Phospho-L-homoserine <=> L-Cystathionine. Reaction R13363. No gene is listed for this step.
Step 8: L-Cystathionine <=> L-Homocysteine. L-Cystathionine + H2O <=> L-Homocysteine + Ammonia + Pyruvate (R01286, EC 4.4.1.13). Catalysed by cysteine-S-conjugate beta-lyase: MS6_1452.
Step 9: L-Homocysteine <=> L-Methionine. 5-Methyltetrahydrofolate + L-Homocysteine <=> Tetrahydrofolate + L-Methionine (R00946, EC 2.1.1.13). Catalysed by 5-methyltetrahydrofolate--homocysteine methyltransferase: MS6_0244. Alternatively: 5-Methyltetrahydropteroyltri-L-glutamate + L-Homocysteine <=> Tetrahydropteroyltri-L-glutamate + L-Methionine (R04405, EC 2.1.1.14). Catalysed by 5-methyltetrahydropteroyltriglutamate--homocysteine methyltransferase: MS6_1484.

Reaction sequence 12:
Step 1: Cob(II)yrinate a,c diamide <=> Adenosyl cobyrinate a,c diamide. 2 ATP + 2 Cob(II)yrinate a,c diamide + [Reduced NADPH---hemoprotein reductase] <=> 2 Triphosphate + 2 Adenosyl cobyrinate a,c diamide + [Oxidized NADPH---hemoprotein reductase] (R12184, EC 2.5.1.17). Catalysed by cob(I)alamin adenosyltransferase: MS6_0831.
Step 2: Adenosyl cobyrinate a,c diamide <=> Adenosyl cobyrinate hexaamide. Adenosyl cobyrinate a,c diamide + 4 L-Glutamine + 4 ATP + 4 H2O <=> Adenosyl cobyrinate hexaamide + 4 L-Glutamate + 4 Orthophosphate + 4 ADP (R05225, EC 6.3.5.10). Catalysed by adenosylcobyric acid synthase: MS6_A0773.
Step 3: Adenosyl cobyrinate hexaamide <=> Adenosyl cobinamide. ATP + Adenosyl cobyrinate hexaamide + (R)-1-Aminopropan-2-ol <=> ADP + Orthophosphate + Adenosyl cobinamide (R07302, EC 6.3.1.10). Catalysed by adenosylcobinamide-phosphate synthase: MS6_2113.
Step 4: Adenosyl cobinamide <=> Adenosyl cobinamide phosphate. Adenosyl cobinamide + ATP <=> Adenosyl cobinamide phosphate + ADP (R05221, EC 2.7.1.156). Catalysed by adenosylcobinamide kinase / adenosylcobinamide-phosphate guanylyltransferase: MS6_1023. Alternatively: Adenosyl cobinamide + GTP <=> Adenosyl cobinamide phosphate + GDP (R06558, EC 2.7.1.156). Catalysed by adenosylcobinamide kinase / adenosylcobinamide-phosphate guanylyltransferase: MS6_1023.
Alternative to steps 3-4: Adenosyl cobyrinate hexaamide <=> Adenosyl cobinamide phosphate. Adenosyl cobyrinate hexaamide + D-1-Aminopropan-2-ol O-phosphate + ATP <=> Adenosyl cobinamide phosphate + ADP + Orthophosphate (R06529, EC 6.3.1.10). Catalysed by adenosylcobinamide-phosphate synthase: MS6_2113.
Step 5: Adenosyl cobinamide phosphate <=> Adenosine-GDP-cobinamide. Adenosyl cobinamide phosphate + GTP <=> Adenosine-GDP-cobinamide + Diphosphate (R05222, EC 2.7.7.62). Catalysed by adenosylcobinamide kinase / adenosylcobinamide-phosphate guanylyltransferase: MS6_1023.
Step 6: New starting compound: Dimethylbenzimidazole <=> N1-(5-Phospho-alpha-D-ribosyl)-5,6-dimethylbenzimidazole. Nicotinate D-ribonucleotide + Dimethylbenzimidazole <=> Nicotinate + N1-(5-Phospho-alpha-D-ribosyl)-5,6-dimethylbenzimidazole + H+ (R04148, EC 2.4.2.21). Catalysed by nicotinate-nucleotide--dimethylbenzimidazole phosphoribosyltransferase: MS6_1021.
Step 7: N1-(5-Phospho-alpha-D-ribosyl)-5,6-dimethylbenzimidazole <=> alpha-Ribazole. N1-(5-Phospho-alpha-D-ribosyl)-5,6-dimethylbenzimidazole + H2O <=> alpha-Ribazole + Orthophosphate (R04594, EC 3.1.3.73). Catalysed by alpha-ribazole phosphatase: MS6_1024.
Step 8: Adenosine-GDP-cobinamide + alpha-Ribazole <=> Cobamide coenzyme. Cobamide coenzyme + GMP <=> Adenosine-GDP-cobinamide + alpha-Ribazole (R05223, EC 2.7.8.26). Catalysed by adenosylcobinamide-GDP ribazoletransferase: MS6_1022.

Reaction sequence 13:
Step 1: GTP <=> 2,5-Diamino-6-(5-phospho-D-ribosylamino)pyrimidin-4(3H)-one. GTP + 4 H2O <=> Formate + 2,5-Diamino-6-(5-phospho-D-ribosylamino)pyrimidin-4(3H)-one + 2 Orthophosphate (R00425, EC 3.5.4.25). Catalysed by GTP cyclohydrolase II: MS6_1044; 3,4-dihydroxy 2-butanone 4-phosphate synthase / GTP cyclohydrolase II: MS6_2014.
Step 2: 2,5-Diamino-6-(5-phospho-D-ribosylamino)pyrimidin-4(3H)-one <=> 5-Amino-6-(5'-phosphoribosylamino)uracil. 2,5-Diamino-6-(5-phospho-D-ribosylamino)pyrimidin-4(3H)-one + H2O <=> 5-Amino-6-(5'-phosphoribosylamino)uracil + Ammonia (R03459, EC 3.5.4.26). Catalysed by diaminohydroxyphosphoribosylaminopyrimidine deaminase / 5-amino-6-(5-phosphoribosylamino)uracil reductase: MS6_2016.
Step 3: 5-Amino-6-(5'-phosphoribosylamino)uracil <=> 5-Amino-6-(5'-phospho-D-ribitylamino)uracil. 5-Amino-6-(5'-phospho-D-ribitylamino)uracil + NADP+ <=> 5-Amino-6-(5'-phosphoribosylamino)uracil + NADPH + H+ (R03458, EC 1.1.1.193). Catalysed by diaminohydroxyphosphoribosylaminopyrimidine deaminase / 5-amino-6-(5-phosphoribosylamino)uracil reductase: MS6_2016.
Step 4: 5-Amino-6-(5'-phospho-D-ribitylamino)uracil <=> 5-Amino-6-(1-D-ribitylamino)uracil. 5-Amino-6-(5'-phospho-D-ribitylamino)uracil + H2O <=> 5-Amino-6-(1-D-ribitylamino)uracil + Orthophosphate (R07280, EC 3.1.3.104). Catalysed by FMN hydrolase / 5-amino-6-(5-phospho-D-ribitylamino)uracil phosphatase: MS6_2494.
Step 5: New starting compound: D-Ribulose 5-phosphate <=> L-3,4-Dihydroxybutan-2-one 4-phosphate. D-Ribulose 5-phosphate <=> L-3,4-Dihydroxybutan-2-one 4-phosphate + Formate (R07281, EC 4.1.99.12). Catalysed by 3,4-dihydroxy 2-butanone 4-phosphate synthase: MS6_A1090; 3,4-dihydroxy 2-butanone 4-phosphate synthase / GTP cyclohydrolase II: MS6_2014.
Step 6: 5-Amino-6-(1-D-ribitylamino)uracil + L-3,4-Dihydroxybutan-2-one 4-phosphate <=> 6,7-Dimethyl-8-(D-ribityl)lumazine. 5-Amino-6-(1-D-ribitylamino)uracil + L-3,4-Dihydroxybutan-2-one 4-phosphate <=> 6,7-Dimethyl-8-(D-ribityl)lumazine + 2 H2O + Orthophosphate (R04457, EC 2.5.1.78). Catalysed by 6,7-dimethyl-8-ribityllumazine synthase: MS6_2013.
Step 7: 6,7-Dimethyl-8-(D-ribityl)lumazine <=> Riboflavin. 2 6,7-Dimethyl-8-(D-ribityl)lumazine <=> Riboflavin + 5-Amino-6-(1-D-ribitylamino)uracil (R00066, EC 2.5.1.9). Catalysed by riboflavin synthase: MS6_2015.
Step 8: Riboflavin <=> FMN. ATP + Riboflavin <=> ADP + FMN (R00549, EC 2.7.1.26). Catalysed by riboflavin kinase / FMN adenylyltransferase: MS6_0502.
Step 9: FMN <=> FAD. ATP + FMN <=> Diphosphate + FAD (R00161, EC 2.7.7.2). Catalysed by riboflavin kinase / FMN adenylyltransferase: MS6_0502.

Reaction sequence 14:
Step 1: Chorismate <=> Isochorismate (R01717, EC 5.4.4.2). Catalysed by isochorismate synthase: MS6_0585; menaquinone-specific isochorismate synthase: MS6_1733.
Step 2: Isochorismate <=> 2-Succinyl-5-enolpyruvyl-6-hydroxy-3-cyclohexene-1-carboxylate. Isochorismate + 2-Oxoglutarate <=> 2-Succinyl-5-enolpyruvyl-6-hydroxy-3-cyclohexene-1-carboxylate + CO2 (R08165, EC 2.2.1.9). Catalysed by 2-succinyl-5-enolpyruvyl-6-hydroxy-3-cyclohexene-1-carboxylate synthase: MS6_1732.
Step 3: 2-Succinyl-5-enolpyruvyl-6-hydroxy-3-cyclohexene-1-carboxylate <=> (1R,6R)-6-Hydroxy-2-succinylcyclohexa-2,4-diene-1-carboxylate. 2-Succinyl-5-enolpyruvyl-6-hydroxy-3-cyclohexene-1-carboxylate <=> (1R,6R)-6-Hydroxy-2-succinylcyclohexa-2,4-diene-1-carboxylate + Pyruvate (R08166, EC 4.2.99.20). Catalysed by 2-succinyl-6-hydroxy-2,4-cyclohexadiene-1-carboxylate synthase: MS6_1731.
Step 4: (1R,6R)-6-Hydroxy-2-succinylcyclohexa-2,4-diene-1-carboxylate <=> 2-Succinylbenzoate. 2-Succinylbenzoate + H2O <=> (1R,6R)-6-Hydroxy-2-succinylcyclohexa-2,4-diene-1-carboxylate (R04031, EC 4.2.1.113). Catalysed by o-succinylbenzoate synthase: MS6_1729.
Step 5: 2-Succinylbenzoate <=> 2-Succinylbenzoyl-CoA. ATP + 2-Succinylbenzoate + CoA <=> AMP + Diphosphate + 2-Succinylbenzoyl-CoA (R04030, EC 6.2.1.26). Catalysed by o-succinylbenzoate---CoA ligase: MS6_1728.
Step 6: 2-Succinylbenzoyl-CoA <=> 1,4-Dihydroxy-2-naphthoyl-CoA. 2-Succinylbenzoyl-CoA <=> 1,4-Dihydroxy-2-naphthoyl-CoA + H2O (R07263, EC 4.1.3.36). Catalysed by naphthoate synthase: MS6_1730.
Step 7: 1,4-Dihydroxy-2-naphthoyl-CoA <=> 1,4-Dihydroxy-2-naphthoate. 1,4-Dihydroxy-2-naphthoyl-CoA + H2O <=> 1,4-Dihydroxy-2-naphthoate + CoA (R07262, EC 3.1.2.28). Catalysed by 1,4-dihydroxy-2-naphthoyl-CoA hydrolase: MS6_A0630.
Step 8: 1,4-Dihydroxy-2-naphthoate + all-trans-Polyprenyl diphosphate <=> Demethylmenaquinol. all-trans-Polyprenyl diphosphate + 1,4-Dihydroxy-2-naphthoate <=> Demethylmenaquinol + Diphosphate + CO2 (R10757, EC 2.5.1.74). Catalysed by 1,4-dihydroxy-2-naphthoate polyprenyltransferase: MS6_2389.
Step 9: Demethylmenaquinol <=> Menaquinol. Demethylmenaquinol + S-Adenosyl-L-methionine <=> Menaquinol + S-Adenosyl-L-homocysteine (R09736, EC 2.1.1.163). Catalysed by demethylmenaquinone methyltransferase / 2-methoxy-6-polyprenyl-1,4-benzoquinol methylase: MS6_2536.

Reaction sequence 15:
Step 1: Chorismate <=> 4-Hydroxybenzoate. 4-Hydroxybenzoate + Pyruvate <=> Chorismate (R01302, EC 4.1.3.40). Catalysed by chorismate lyase: MS6_2524.
Step 2: 4-Hydroxybenzoate + all-trans-Polyprenyl diphosphate <=> 4-Hydroxy-3-polyprenylbenzoate. all-trans-Polyprenyl diphosphate + 4-Hydroxybenzoate <=> 4-Hydroxy-3-polyprenylbenzoate + Diphosphate (R05000, EC 2.5.1.39). Catalysed by 4-hydroxybenzoate polyprenyltransferase: MS6_2525.
Step 3: 4-Hydroxy-3-polyprenylbenzoate <=> 2-Polyprenylphenol. 2-Polyprenylphenol + CO2 <=> 4-Hydroxy-3-polyprenylbenzoate (R04985, EC 4.1.1.98). Catalysed by 4-hydroxy-3-polyprenylbenzoate decarboxylase: MS6_0170; flavin prenyltransferase: MS6_2265.
Step 4: 2-Polyprenylphenol <=> 2-Polyprenyl-6-hydroxyphenol. 2-Polyprenylphenol + NADPH + H+ + Oxygen <=> 2-Polyprenyl-6-hydroxyphenol + NADP+ + H2O (R08768, EC 1.14.13.240). Catalysed by 2-polyprenylphenol 6-hydroxylase: MS6_2205.
Step 5: 2-Polyprenyl-6-hydroxyphenol <=> 2-Polyprenyl-6-methoxyphenol. 2-Polyprenyl-6-hydroxyphenol + S-Adenosyl-L-methionine <=> 2-Polyprenyl-6-methoxyphenol + S-Adenosyl-L-homocysteine (R08769, EC 2.1.1.222). Catalysed by 2-polyprenyl-6-hydroxyphenyl methylase / 3-demethylubiquinone-9 3-methyltransferase: MS6_1038.
Step 6: 2-Polyprenyl-6-methoxyphenol <=> 2-Methoxy-6-all-trans-polyprenyl-1,4-benzoquinol. 2-Polyprenyl-6-methoxyphenol + Oxygen <=> 2-Methoxy-6-all-trans-polyprenyl-1,4-benzoquinol + H2O (R12658, EC 1.14.13.-). Catalysed by 2-octaprenyl-6-methoxyphenol hydroxylase: MS6_2206.
Step 7: 2-Methoxy-6-all-trans-polyprenyl-1,4-benzoquinol <=> 5-Methoxy-2-methyl-3-(all-trans-polyprenyl)benzene-1,4-diol. S-Adenosyl-L-methionine + 2-Methoxy-6-all-trans-polyprenyl-1,4-benzoquinol <=> S-Adenosyl-L-homocysteine + 5-Methoxy-2-methyl-3-(all-trans-polyprenyl)benzene-1,4-diol (R09737, EC 2.1.1.201). Catalysed by demethylmenaquinone methyltransferase / 2-methoxy-6-polyprenyl-1,4-benzoquinol methylase: MS6_2536.
Step 8: 5-Methoxy-2-methyl-3-(all-trans-polyprenyl)benzene-1,4-diol <=> 3-Demethylubiquinol. 5-Methoxy-2-methyl-3-(all-trans-polyprenyl)benzene-1,4-diol + Reduced acceptor + Oxygen <=> 3-Demethylubiquinol + Acceptor + H2O (R12067, EC 1.14.99.60). Catalysed by 3-demethoxyubiquinol 3-hydroxylase: MS6_0758.
Step 9: 3-Demethylubiquinol <=> Ubiquinol. S-Adenosyl-L-methionine + 3-Demethylubiquinol <=> S-Adenosyl-L-homocysteine + Ubiquinol (R12657, EC 2.1.1.64). Catalysed by 2-polyprenyl-6-hydroxyphenyl methylase / 3-demethylubiquinone-9 3-methyltransferase: MS6_1038.

Reaction sequence 16:
Step 1: ADP <=> dADP. dADP + Thioredoxin disulfide + H2O <=> Thioredoxin + ADP (R02017, EC 1.17.4.1). Catalysed by ribonucleoside-diphosphate reductase alpha chain: MS6_1037; ribonucleoside-diphosphate reductase beta chain: MS6_1036.
Step 2: dADP <=> dATP. ATP + dADP <=> ADP + dATP (R01137, EC 2.7.4.6). Catalysed by nucleoside-diphosphate kinase: MS6_0568.
Step 3: New starting compound: GDP <=> dGDP. dGDP + Thioredoxin disulfide + H2O <=> GDP + Thioredoxin (R02019, EC 1.17.4.1). Catalysed by ribonucleoside-diphosphate reductase alpha chain: MS6_1037; ribonucleoside-diphosphate reductase beta chain: MS6_1036.
Step 4: dGDP <=> dGTP. ATP + dGDP <=> ADP + dGTP (R01857, EC 2.7.4.6). Catalysed by nucleoside-diphosphate kinase: MS6_0568.
Step 5: New starting compound: CDP <=> dCDP. dCDP + Thioredoxin disulfide + H2O <=> Thioredoxin + CDP (R02024, EC 1.17.4.1). Catalysed by ribonucleoside-diphosphate reductase alpha chain: MS6_1037; ribonucleoside-diphosphate reductase beta chain: MS6_1036.
Step 6: dCDP <=> dCTP. ATP + dCDP <=> ADP + dCTP (R02326, EC 2.7.4.6). Catalysed by nucleoside-diphosphate kinase: MS6_0568.
Step 7: New starting compound: UDP <=> dUDP. dUDP + Thioredoxin disulfide + H2O <=> Thioredoxin + UDP (R02018, EC 1.17.4.1). Catalysed by ribonucleoside-diphosphate reductase alpha chain: MS6_1037; ribonucleoside-diphosphate reductase beta chain: MS6_1036.
Step 8: dUDP <=> dUTP. ATP + dUDP <=> ADP + dUTP (R02331, EC 2.7.4.6). Catalysed by nucleoside-diphosphate kinase: MS6_0568.

Reaction sequence 17:
Step 1: Oxaloacetate <=> Phosphoenolpyruvate. ATP + Oxaloacetate <=> ADP + Phosphoenolpyruvate + CO2 (R00341, EC 4.1.1.49). Catalysed by phosphoenolpyruvate carboxykinase (ATP): MS6_2453.
Step 2: Phosphoenolpyruvate <=> 2-Phospho-D-glycerate. 2-Phospho-D-glycerate <=> Phosphoenolpyruvate + H2O (R00658, EC 4.2.1.11). Catalysed by enolase 1/2/3: MS6_2178.
Step 3: 2-Phospho-D-glycerate <=> 3-Phospho-D-glycerate (R01518, EC 5.4.2.12). Catalysed by 2,3-bisphosphoglycerate-independent phosphoglycerate mutase: MS6_0193.
Step 4: 3-Phospho-D-glycerate <=> 3-Phospho-D-glyceroyl phosphate. ATP + 3-Phospho-D-glycerate <=> ADP + 3-Phospho-D-glyceroyl phosphate (R01512, EC 2.7.2.3). Catalysed by phosphoglycerate kinase: MS6_0330.
Step 5: 3-Phospho-D-glyceroyl phosphate <=> D-Glyceraldehyde 3-phosphate. D-Glyceraldehyde 3-phosphate + Orthophosphate + NAD+ <=> 3-Phospho-D-glyceroyl phosphate + NADH + H+ (R01061, EC 1.2.1.12). Catalysed by glyceraldehyde 3-phosphate dehydrogenase (phosphorylating): MS6_1757, MS6_A0882.
Step 6: D-Glyceraldehyde 3-phosphate <=> Glycerone phosphate (R01015, EC 5.3.1.1). Catalysed by triosephosphate isomerase (TIM): MS6_2386.
Step 7: Glycerone phosphate + D-Glyceraldehyde 3-phosphate <=> D-Fructose 1,6-bisphosphate. D-Fructose 1,6-bisphosphate <=> Glycerone phosphate + D-Glyceraldehyde 3-phosphate (R01068, EC 4.1.2.13). Catalysed by fructose-bisphosphate aldolase, class II: MS6_0331.
Step 8: D-Fructose 1,6-bisphosphate <=> D-Fructose 6-phosphate. D-Fructose 1,6-bisphosphate + H2O <=> D-Fructose 6-phosphate + Orthophosphate (R00762, EC 3.1.3.11). Catalysed by fructose-1,6-bisphosphatase II: MS6_2404; fructose-1,6-bisphosphatase I: MS6_2267.

Reaction sequence 18:
Step 1: Chorismate <=> 4-Hydroxybenzoate. Reaction R01302 (MS6_2524), as in step 1 of reaction sequence 15.
Step 2: 4-Hydroxybenzoate + all-trans-Polyprenyl diphosphate <=> 4-Hydroxy-3-polyprenylbenzoate. Reaction R05000 (MS6_2525), as in step 2 of reaction sequence 15.
Step 3: 4-Hydroxy-3-polyprenylbenzoate <=> 2-Polyprenylphenol. Reaction R04985 (MS6_0170, MS6_2265), as in step 3 of reaction sequence 15.

This pathway is Metabolic pathways - Vibrio cholerae O1 El Tor MS6.
KEGG pathway vcs01100
